Pathway: Biotin metabolism - Flavobacterium psychrophilum FPG101
KEGG pathway fpy00780
Organism: Flavobacterium psychrophilum FPG101 (Prokaryotes > Bacteria > Bacteroidota > Flavobacterium)
Genes are placed on KEGG's reference pathway by orthology. The organism may not use every step.
Class: Metabolism > Metabolism of cofactors and vitamins

[Biotin biosynthesis, pimeloyl-ACP/CoA => biotin (module M00123, complete in this genome)]
(1) Pimeloyl-[acyl-carrier protein] => 8-Amino-7-oxononanoate. Pimeloyl-[acyl-carrier protein] + L-Alanine <=> 8-Amino-7-oxononanoate + Acyl-carrier protein + CO2 (R10124, EC 2.3.1.47). Catalysed by 8-amino-7-oxononanoate synthase: FPG101_00700.
(2) New starting compound: Pimeloyl-CoA => 8-Amino-7-oxononanoate. Pimeloyl-CoA + L-Alanine <=> 8-Amino-7-oxononanoate + CoA + CO2 (R03210, EC 2.3.1.47). Catalysed by 8-amino-7-oxononanoate synthase: FPG101_00700.
(3) 8-Amino-7-oxononanoate => 7,8-Diaminononanoate. S-Adenosyl-L-methionine + 8-Amino-7-oxononanoate <=> S-Adenosyl-4-methylthio-2-oxobutanoate + 7,8-Diaminononanoate (R03231, EC 2.6.1.62). Catalysed by adenosylmethionine---8-amino-7-oxononanoate aminotransferase: FPG101_12295.
(4) 7,8-Diaminononanoate => Dethiobiotin. ATP + 7,8-Diaminononanoate + CO2 <=> ADP + Orthophosphate + Dethiobiotin (R03182, EC 6.3.3.3). Catalysed by dethiobiotin synthetase: FPG101_12300.
(5) Dethiobiotin => Biotin. Dethiobiotin + Sulfur donor + 2 S-Adenosyl-L-methionine + 2 e- + 2 H+ <=> Biotin + 2 L-Methionine + 2 5'-Deoxyadenosine (R01078, EC 2.8.1.6). Catalysed by biotin synthase: FPG101_01325.

[Pimeloyl-ACP biosynthesis, BioC-BioH pathway, malonyl-ACP => pimeloyl-ACP (module M00572, partly present)]
(1) Malonyl-[acyl-carrier protein] => Malonyl-[acp] methyl ester. Reaction R09543. No gene is listed for this step.
(2) Malonyl-[acp] methyl ester => 3-Ketoglutaryl-[acp] methyl ester. Malonyl-[acp] methyl ester + Malonyl-[acyl-carrier protein] <=> 3-Ketoglutaryl-[acp] methyl ester + CO2 + Acyl-carrier protein (R10115, EC 2.3.1.179, 2.3.1.41). Catalysed by 3-oxoacyl-[acyl-carrier-protein] synthase I: FPG101_11980, FPG101_12055; 3-oxoacyl-[acyl-carrier-protein] synthase II: FPG101_01160, FPG101_11960.
(3) 3-Ketoglutaryl-[acp] methyl ester => 3-Hydroxyglutaryl-[acp] methyl ester. 3-Ketoglutaryl-[acp] methyl ester + NADPH + H+ <=> 3-Hydroxyglutaryl-[acp] methyl ester + NADP+ (R10116, EC 1.1.1.100). Catalysed by 3-oxoacyl-[acyl-carrier protein] reductase: FPG101_06730, FPG101_06965, FPG101_12060.
(4) 3-Hydroxyglutaryl-[acp] methyl ester => Enoylglutaryl-[acp] methyl ester. 3-Hydroxyglutaryl-[acp] methyl ester <=> Enoylglutaryl-[acp] methyl ester + H2O (R10117, EC 4.2.1.59). Catalysed by 3-hydroxyacyl-[acyl-carrier-protein] dehydratase: FPG101_11930.
(5) Enoylglutaryl-[acp] methyl ester => Glutaryl-[acp] methyl ester. Reaction R10118. No gene is listed for this step.
(6) Glutaryl-[acp] methyl ester => 3-Ketopimeloyl-[acp] methyl ester. Glutaryl-[acp] methyl ester + Malonyl-[acyl-carrier protein] <=> 3-Ketopimeloyl-[acp] methyl ester + CO2 + Acyl-carrier protein (R10119, EC 2.3.1.179, 2.3.1.41). Catalysed by 3-oxoacyl-[acyl-carrier-protein] synthase I: FPG101_11980, FPG101_12055; 3-oxoacyl-[acyl-carrier-protein] synthase II: FPG101_01160, FPG101_11960.
(7) 3-Ketopimeloyl-[acp] methyl ester => 3-Hydroxypimeloyl-[acp] methyl ester. 3-Ketopimeloyl-[acp] methyl ester + NADPH + H+ <=> 3-Hydroxypimeloyl-[acp] methyl ester + NADP+ (R10120, EC 1.1.1.100). Catalysed by 3-oxoacyl-[acyl-carrier protein] reductase: FPG101_06730, FPG101_06965, FPG101_12060.
(8) 3-Hydroxypimeloyl-[acp] methyl ester => Enoylpimeloyl-[acp] methyl ester. 3-Hydroxypimeloyl-[acp] methyl ester <=> Enoylpimeloyl-[acp] methyl ester + H2O (R10121, EC 4.2.1.59). Catalysed by 3-hydroxyacyl-[acyl-carrier-protein] dehydratase: FPG101_11930.
(9) Enoylpimeloyl-[acp] methyl ester => Pimeloyl-[acyl-carrier protein] methyl ester. Reaction R10122. No gene is listed for this step.
(10) Pimeloyl-[acyl-carrier protein] methyl ester => Pimeloyl-[acyl-carrier protein]. Reaction R09725. No gene is listed for this step.

[Further reactions]
* 8-Amino-7-(carboxyamino)nonanoate => Dethiobiotin. 8-Amino-7-(carboxyamino)nonanoate + ATP <=> Dethiobiotin + ADP + Orthophosphate (R12934, EC 6.3.3.3). Catalysed by dethiobiotin synthetase: FPG101_12300.
* Biotin => Biotinyl-5'-AMP. ATP + Biotin <=> Diphosphate + Biotinyl-5'-AMP (R01074, EC 6.3.4.15). Catalysed by BirA family transcriptional regulator, biotin operon repressor / biotin---[acetyl-CoA-carboxylase] ligase: FPG101_08595.
* Biotinyl-5'-AMP => Holo-[carboxylase]. Biotinyl-5'-AMP + Apo-[carboxylase] <=> AMP + Holo-[carboxylase] (R05145, EC 6.3.4.15). Catalysed by BirA family transcriptional regulator, biotin operon repressor / biotin---[acetyl-CoA-carboxylase] ligase: FPG101_08595.

[Modules complete in this genome]
* Biotin biosynthesis, pimeloyl-ACP/CoA => biotin (M00123)
